Butanoate metabolism in Staphylococcus aureus M0396
Subsystem of AGORA2 Staphylococcus aureus M0396, a genome-scale metabolic model of Staphylococcus aureus M0396, version 2.01. It holds 5 reactions and 5 genes.

- (S)-2-Acetolactate + H+ => (R)-Acetoin + CO2 in the cytosol. acetolactate decarboxylase (EC 4.1.1.5), encoded by UI7_RS15245 or UI7_RS04485.
- (R)-Acetoin + CoA + NAD+ <=> Acetaldehyde + Acetyl-CoA + H+ + NADH in the cytosol. acetoin dehydrogenase complex (EC 2.3.1.190), no gene assigned.
- R R 2 3 Butanediol + NAD+ <=> (R)-Acetoin + H+ + NADH in the cytosol. R R butanediol dehydrogenase (EC 1.1.1.4), encoded by UI7_RS05355.
- crotonoyl-CoA(4-) + H+ + NADH <=> Butanoyl-CoA + NAD+ in the cytosol. acyl-CoA dehydrogenase (butanoyl-CoA) (EC 1.3.8.1), encoded by UI7_RS15595 or UI7_RS05595.
- H+ + trans-Hex-2-enoyl-CoA + NADH <=> Hexanoyl-CoA (n-C6:0CoA) + NAD+ in the cytosol. acyl-CoA dehydrogenase (hexanoyl-CoA) (EC 1.3.8.1), encoded by UI7_RS15595 or UI7_RS05595.

Genes: UI7_RS15245, UI7_RS04485, UI7_RS15595, UI7_RS05595, UI7_RS05355